Transport [c, n] in Saccharomyces cerevisiae S288C
Subsystem of The Consensus Genome-Scale Metabolic Model of Yeast (hongzhonglu/digital_cell_course), a genome-scale metabolic model of Saccharomyces cerevisiae S288C. It holds 49 reactions.

reaction | equation | compartment | EC | gene rule | PMID
r_1560: 1D-myo-inositol 1,3,4,5,6-pentakisphosphate diffusion | myo-inositol 1,3,4,5,6-pentakisphosphate [cytoplasm] <=> myo-inositol 1,3,4,5,6-pentakisphosphate [nucleus] | several | - | - | -
r_1587: 2-oxoglutarate transport | 2-oxoglutarate [cytoplasm] <=> 2-oxoglutarate [nucleus] | several | - | - | -
r_1635: acetate transport | acetate [cytoplasm] <=> acetate [nucleus] | several | - | - | -
r_1637: acetyl-CoA transport | acetyl-CoA [cytoplasm] <=> acetyl-CoA [nucleus] | several | - | - | -
r_1644: ADP transport | ADP [cytoplasm] <=> ADP [nucleus] | several | - | - | -
r_1656: AMP transport | AMP [nucleus] <=> AMP [cytoplasm] | several | - | - | -
r_1660: ATP diffusion | ATP [cytoplasm] <=> ATP [nucleus] | several | - | - | -
r_1669: bicarbonate transport | bicarbonate [cytoplasm] <=> bicarbonate [nucleus] | several | - | - | -
r_1675: CDP transport | CDP [cytoplasm] <=> CDP [nucleus] | several | - | - | -
r_1694: CO2 transport | CO2 [nucleus] <=> CO2 [cytoplasm] | several | - | - | -
r_1699: coenzyme A transport | CoA [cytoplasm] <=> CoA [nucleus] | several | - | - | -
r_1720: dADP transport | dADP [cytoplasm] <=> dADP [nucleus] | several | - | - | -
r_1721: dCDP transport | dCDP [cytoplasm] <=> dCDP [nucleus] | several | - | - | -
r_1726: deamino-NAD+ diffusion | deamido-NAD(+) [cytoplasm] <=> deamido-NAD(+) [nucleus] | several | - | - | -
r_1737: dGDP transport | dGDP [cytoplasm] <=> dGDP [nucleus] | several | - | - | -
r_1751: dUDP diffusion | dUDP [cytoplasm] <=> dUDP [nucleus] | several | - | - | -
r_1752: dUMP transport | dUMP [cytoplasm] <=> dUMP [nucleus] | several | - | - | -
r_1802: GDP transport | GDP [cytoplasm] <=> GDP [nucleus] | several | - | - | -
r_1829: H+ diffusion | H+ [cytoplasm] <=> H+ [nucleus] | several | - | - | -
r_1839: hydrogen peroxide transport | hydrogen peroxide [cytoplasm] <=> hydrogen peroxide [nucleus] | several | - | - | -
r_1849: inositol hexakisphosphate transport | myo-inositol hexakisphosphate [cytoplasm] <=> myo-inositol hexakisphosphate [nucleus] | several | - | - | -
r_1890: L-glutamate transport | L-glutamate [cytoplasm] <=> L-glutamate [nucleus] | several | - | - | -
r_1892: L-glutamine transport | L-glutamine [cytoplasm] <=> L-glutamine [nucleus] | several | - | - | -
r_1966: nicotinamide diffusion | nicotinamide [cytoplasm] <=> nicotinamide [nucleus] | several | - | - | -
r_1970: NMN transport | NMN [cytoplasm] <=> NMN [nucleus] | several | - | - | -
r_2089: UMP transport | UMP [cytoplasm] <=> UMP [nucleus] | several | - | - | -
r_2097: water diffusion | H2O [cytoplasm] <=> H2O [nucleus] | several | - | - | -
r_3632: 1-phosphatidyl-1D-myo-inositol 4,5-bisphosphate (1-16:0, 2-16:1) transport, nucleus-cytoplasm | 1-phosphatidyl-1D-myo-inositol 4,5-bisphosphate (1-16:0, 2-16:1) [nucleus] <=> 1-phosphatidyl-1D-myo-inositol 4,5-bisphosphate (1-16:0, 2-16:1) [cytoplasm] | several | - | - | -
r_3633: 1-phosphatidyl-1D-myo-inositol 4,5-bisphosphate (1-16:1, 2-16:1) transport, nucleus-cytoplasm | 1-phosphatidyl-1D-myo-inositol 4,5-bisphosphate (1-16:1, 2-16:1) [nucleus] <=> 1-phosphatidyl-1D-myo-inositol 4,5-bisphosphate (1-16:1, 2-16:1) [cytoplasm] | several | - | - | -
r_3634: 1-phosphatidyl-1D-myo-inositol 4,5-bisphosphate (1-18:0, 2-16:1) transport, nucleus-cytoplasm | 1-phosphatidyl-1D-myo-inositol 4,5-bisphosphate (1-18:0, 2-16:1) [nucleus] <=> 1-phosphatidyl-1D-myo-inositol 4,5-bisphosphate (1-18:0, 2-16:1) [cytoplasm] | several | - | - | -
r_3635: 1-phosphatidyl-1D-myo-inositol 4,5-bisphosphate (1-18:1, 2-16:1) transport, nucleus-cytoplasm | 1-phosphatidyl-1D-myo-inositol 4,5-bisphosphate (1-18:1, 2-16:1) [nucleus] <=> 1-phosphatidyl-1D-myo-inositol 4,5-bisphosphate (1-18:1, 2-16:1) [cytoplasm] | several | - | - | -
r_3636: 1-phosphatidyl-1D-myo-inositol 4,5-bisphosphate (1-16:0, 2-18:1) transport, nucleus-cytoplasm | 1-phosphatidyl-1D-myo-inositol 4,5-bisphosphate (1-16:0, 2-18:1) [nucleus] <=> 1-phosphatidyl-1D-myo-inositol 4,5-bisphosphate (1-16:0, 2-18:1) [cytoplasm] | several | - | - | -
r_3637: 1-phosphatidyl-1D-myo-inositol 4,5-bisphosphate (1-16:1, 2-18:1) transport, nucleus-cytoplasm | 1-phosphatidyl-1D-myo-inositol 4,5-bisphosphate (1-16:1, 2-18:1) [nucleus] <=> 1-phosphatidyl-1D-myo-inositol 4,5-bisphosphate (1-16:1, 2-18:1) [cytoplasm] | several | - | - | -
r_3638: 1-phosphatidyl-1D-myo-inositol 4,5-bisphosphate (1-18:0, 2-18:1) transport, nucleus-cytoplasm | 1-phosphatidyl-1D-myo-inositol 4,5-bisphosphate (1-18:0, 2-18:1) [nucleus] <=> 1-phosphatidyl-1D-myo-inositol 4,5-bisphosphate (1-18:0, 2-18:1) [cytoplasm] | several | - | - | -
r_3639: 1-phosphatidyl-1D-myo-inositol 4,5-bisphosphate (1-18:1, 2-18:1) transport, nucleus-cytoplasm | 1-phosphatidyl-1D-myo-inositol 4,5-bisphosphate (1-18:1, 2-18:1) [nucleus] <=> 1-phosphatidyl-1D-myo-inositol 4,5-bisphosphate (1-18:1, 2-18:1) [cytoplasm] | several | - | - | -
r_3640: diglyceride (1-16:0, 2-16:1) transport, nucleus-cytoplasm | diglyceride (1-16:0, 2-16:1) [nucleus] <=> diglyceride (1-16:0, 2-16:1) [cytoplasm] | several | - | - | -
r_3641: diglyceride (1-16:1, 2-16:1) transport, nucleus-cytoplasm | diglyceride (1-16:1, 2-16:1) [nucleus] <=> diglyceride (1-16:1, 2-16:1) [cytoplasm] | several | - | - | -
r_3642: diglyceride (1-18:0, 2-16:1) transport, nucleus-cytoplasm | diglyceride (1-18:0, 2-16:1) [nucleus] <=> diglyceride (1-18:0, 2-16:1) [cytoplasm] | several | - | - | -
r_3643: diglyceride (1-18:1, 2-16:1) transport, nucleus-cytoplasm | diglyceride (1-18:1, 2-16:1) [nucleus] <=> diglyceride (1-18:1, 2-16:1) [cytoplasm] | several | - | - | -
r_3644: diglyceride (1-16:0, 2-18:1) transport, nucleus-cytoplasm | diglyceride (1-16:0, 2-18:1) [nucleus] <=> diglyceride (1-16:0, 2-18:1) [cytoplasm] | several | - | - | -
r_3645: diglyceride (1-16:1, 2-18:1) transport, nucleus-cytoplasm | diglyceride (1-16:1, 2-18:1) [nucleus] <=> diglyceride (1-16:1, 2-18:1) [cytoplasm] | several | - | - | -
r_3646: diglyceride (1-18:0, 2-18:1) transport, nucleus-cytoplasm | diglyceride (1-18:0, 2-18:1) [nucleus] <=> diglyceride (1-18:0, 2-18:1) [cytoplasm] | several | - | - | -
r_3647: diglyceride (1-18:1, 2-18:1) transport, nucleus-cytoplasm | diglyceride (1-18:1, 2-18:1) [nucleus] <=> diglyceride (1-18:1, 2-18:1) [cytoplasm] | several | - | - | -
r_4603: ADP-ribose transport | ADP-ribose [cytoplasm] <=> ADP-ribose [nucleus] | several | - | - | -
r_4610: UDP transport | UDP [cytoplasm] <=> UDP [nucleus] | several | - | - | -
r_4612: TRX1 disulphide transport | TRX1 disulphide [cytoplasm] <=> TRX1 disulphide [nucleus] | several | - | - | -
r_4614: (R)-acetoin transport | (R)-acetoin [cytoplasm] + H+ [cytoplasm] <=> H+ [nucleus] + (R)-acetoin [nucleus] | several | - | - | -
r_4617: S-adenosyl-L-methionine transport | S-adenosyl-L-methionine [cytoplasm] <=> S-adenosyl-L-methionine [nucleus] | several | - | - | -
r_4746: polyphosphate transport, c-n | H+ [cytoplasm] + polyphosphate [cytoplasm] <=> H+ [nucleus] + polyphosphate [nucleus] | several | - | - | -